Nucleotides in an organism or community that the file does not name
Subsystem of SRR9275007.asm1 (Gibbons-Lab/2021_microbiome_course_data), a genome-scale metabolic model of an organism or community that the file does not name. It holds 3 reactions and 1 gene.
The model file names no subsystems; reactions are grouped by the subsystem or pathway that their identifiers have in BiGG, VMH, KEGG or MetaCyc, so a group may be only a fragment of its pathway.

- DAMP + DATP <=> 2 DADP in the cytosol. Adenylate kinase (d form), encoded by k141_32_83.
- CMP + CTP <=> 2 CDP in the cytosol. Adenylate kinase, encoded by k141_32_83.
- CTP + DCMP <=> CDP + DCDP in the cytosol. Adenylate kinase, encoded by k141_32_83.